2702.473 (emmamglass/bacterialvaginosis_interactions): Tyrosine metabolism
Organism: Gardnerella vaginalis
5 reactions and 4 genes.
The model file names no subsystems; reactions are grouped by the subsystem or pathway that their identifiers have in BiGG, VMH, KEGG or MetaCyc, so a group may be only a fragment of its pathway.
Gene identifiers with a prefix, such as aad:TC41_0457, appear to be sequence matches in KEGG and can belong to other species.

reaction | equation | compartment | EC | gene rule | PMID
5-Oxopent-3-ene-1,2,5-tricarboxylate carboxy-lyase | 5-Carboxy-2-oxohept-3-enedioate + H+ => 2-Hydroxyhepta-2,4-dienedioate + CO2 | cytosol | 4.1.1.68 | aad:TC41_0457 | -
rxn02885 | 2-Oxohept-3-enedioate <=> 2-Hydroxyhepta-2,4-dienedioate | cytosol | 5.3.2.M1, 5.3.3.- | aad:TC41_0457 | -
3-(4-Hydroxyphenyl)pyruvate keto-enol-isomerase | p-hydroxyphenylpyruvate => 4-Hydroxy-enol-phenylpyruvate | cytosol | 5.3.2.1 | tee:Tel_09965 | -
3,4-Dihydroxyphenylglycolaldehyde Reductase | 3,4-Dihydroxymandelaldehyde + NADH + H+ <=> 3,4-Dihydroxyphenylethyleneglycol + NAD | cytosol | 1.1.1.1 | gva:HMPREF0424_0254 | -
3,4-Dihydroxy-L-Phenylalanine:Oxygen 4,5-Oxidoreductase (Recyclizing) | L-Dopa + O2 => 4-(L-Alanin-3-yl)-2-hydroxy-cis,cis-muconate 6-semialdehyde + H+ | cytosol | 1.13.11.-, 1.13.11.29 | mtv:RVBD_0781 | -